One subsystem of output (mishakula-group/BioEMMA_article), a genome-scale metabolic model of an organism or community that the file does not name: 15 reactions and 1 gene.

reaction | equation | compartment | EC | gene rule | PMID
cellobiose glucohydrolase | H2O + CELB -> 2 beta-D-Glucose | cytosol | 3.2.1.21 | GJPNBCKF_02612 | -
cellobiose glucohydrolase | H2O + CELB -> 2 D-Glucose | cytosol | 3.2.1.21 | GJPNBCKF_02612 | -
beta-glucosidase (methyl-alpha-D-glucoside) | H2O + alpha-Methyl-D-glucoside <-> D-Glucose + Methanol | cytosol | 3.2.1.21 | GJPNBCKF_02612 | -
beta-glucosidase | H2O + beta-Methylglucoside <-> D-Glucose + Methanol | cytosol | 3.2.1.21 | GJPNBCKF_02612 | -
beta-D-Glucosyl-2-coumarinate glucohydrolase | H2O + beta-D-Glucosyl-2-coumarinate -> D-Glucose + 2-Coumarinate | cytosol | 3.2.1.21 | GJPNBCKF_02612 | -
D-Glucoside glucohydrolase | H2O + D-Glucoside -> D-Glucose + ROH | cytosol | 3.2.1.21 | GJPNBCKF_02612 | -
Cyanoglycoside glucohydrolase | H2O + Cyanoglycoside -> D-Glucose + Cyanohydrin | cytosol | 3.2.1.21 | GJPNBCKF_02612 | -
cellobiose glucohydrolase | H2O + beta-Cellobiose -> 2 beta-D-Glucose | cytosol | 3.2.1.21 | GJPNBCKF_02612 | -
cellobiose glucohydrolase | H2O + alpha-Cellobiose -> 2 ALPHA-D-GLUCOSE | cytosol | 3.2.1.21 | GJPNBCKF_02612 | -
Cyanoglycoside glucohydrolase | H2O + Cyanoglycoside -> beta-D-Glucose + Cyanohydrin | cytosol | 3.2.1.21 | GJPNBCKF_02612 | -
Cyanoglycoside glucohydrolase | H2O + Cyanoglycoside -> Cyanohydrin + ALPHA-D-GLUCOSE | cytosol | 3.2.1.21 | GJPNBCKF_02612 | -
beta-D-Glucosyl-2-coumarinate glucohydrolase | H2O + beta-D-Glucosyl-2-coumarinate -> beta-D-Glucose + 2-Coumarinate | cytosol | 3.2.1.21 | GJPNBCKF_02612 | -
beta-D-Glucosyl-2-coumarinate glucohydrolase | H2O + beta-D-Glucosyl-2-coumarinate -> 2-Coumarinate + ALPHA-D-GLUCOSE | cytosol | 3.2.1.21 | GJPNBCKF_02612 | -
1,4-beta-D-Glucan glucohydrolase | H2O + Cellulose -> beta-D-Glucose | cytosol | 3.2.1.21 | GJPNBCKF_02612 | -
Extracellular cellulose degradation | 499 H2O + Cellulose-e0 -> 500 D-Glucose | extracellular space | 3.2.1.21 | GJPNBCKF_02612 | -

Subsystem: linamarin degradation